Valine, leucine and isoleucine degradation in Thiomicrospira crunogena (strain XCL-2)
Subsystem of Path2Models BMID000000140611, a genome-scale metabolic model of Thiomicrospira crunogena (strain XCL-2). It holds 11 reactions and 9 genes.
The model assigns no subsystems; reactions are grouped by the KEGG pathway of their KEGG reaction, so a group may be only a fragment of its pathway. Arrows are two-way because the pipeline did not curate directions.

reaction | equation | compartment | EC | gene rule | PMID
MNXR2982_i: acetyl-CoA:acetoacetyl-CoA C-acetyltransferase (thioester-hydrolysing, carboxymethyl-forming) | H(+) + CoA + (3S)-3-hydroxy-3-methylglutaryl-CoA(5-) ⇌ acetoacetyl-CoA(4-) + H2O + acetyl-CoA(4-) | intracellular | 2.3.3.10, 4.1.3.5 | Tcr_1719 | -
MNXR5949_i: L-Isoleucine:oxygen oxidoreductase (deaminating) | H2O + L-isoleucine zwitterion + dioxygen ⇌ NH4(+) + hydrogen peroxide + (S)-3-methyl-2-oxovalerate | intracellular | 1.4.3.2 | Tcr_0534 | -
MNXR31743_i: L-Isoleucine:2-oxoglutarate aminotransferase | 2-oxoglutarate + L-isoleucine zwitterion ⇌ (S)-3-methyl-2-oxovalerate + L-glutamate | intracellular | 2.6.1.42, 2.6.1.67 | Tcr_0534 or MetaCyc_GHE8_542_MONOMER | -
MNXR60447_i: R07603 | 2 H(+) + (S)-3-methyl-2-oxovalerate + Thiamine diphosphate ⇌ CO(2) + 2-Methyl-1-hydroxybutyl-TPP | intracellular | 1.2.4.4 | Tcr_1003 or Tcr_1491 | -
MNXR60448_i: R07604 | H(+) + [Dihydrolipoyllysine-residue (2-methylpropanoyl)transferase] S-(2-methylbutanoyl)dihydrolipoyllysine + Thiamine diphosphate ⇌ 2-Methyl-1-hydroxybutyl-TPP + Enzyme N6-(lipoyl)lysine | intracellular | 1.2.4.4 | Tcr_1003 or Tcr_1491 | -
MNXR60456_i: enzyme N6-(dihydrolipoyl)lysine:NAD+ oxidoreductase | H(+) + NADH(2-) + Enzyme N6-(lipoyl)lysine ⇌ dihydrolipoylprotein + NAD(+) | intracellular | 1.8.1.4 | Tcr_1003 or Tcr_1491 or Tcr_1709 or Tcr_1710 or Tcr_1001 or Tcr_1002 | -
MNXR59455_i: (S)-2-methylbutanoyl-CoA:enzyme N6-(dihydrolipoyl)lysine S-(2-methylbutanoyl)transferase | dihydrolipoylprotein + 2-methylbutanoyl-CoA ⇌ CoA + [Dihydrolipoyllysine-residue (2-methylpropanoyl)transferase] S-(2-methylbutanoyl)dihydrolipoyllysine | intracellular | 2.3.1.168 | Tcr_1003 or Tcr_1491 | -
MNXR5732_i: L-leucine:NAD+ oxidoreductase (deaminating) | H(+) + NADH(2-) + NH4(+) + 4-methyl-2-oxopentanoate ⇌ L-leucine zwitterion + H2O + NAD(+) | intracellular | 1.4.1.9 | Tcr_0534 | -
MNXR31792_i: L-Leucine:2-oxoglutarate aminotransferase | 4-methyl-2-oxopentanoate + L-glutamate ⇌ L-leucine zwitterion + 2-oxoglutarate | intracellular | 2.6.1.42, 2.6.1.6, 2.6.1.67 | Tcr_0534 or MetaCyc_GHE8_542_MONOMER | -
MNXR32586_i: L-Valine:2-oxoglutarate aminotransferase | 3-methyl-2-oxobutanoate + L-glutamate ⇌ L-valine zwitterion + 2-oxoglutarate | intracellular | 2.6.1.42, 2.6.1.6 | Tcr_0534 or MetaCyc_GHE8_542_MONOMER | -
MNXR14818_i: L-Valine:NAD+ oxidoreductase(deaminating) | H(+) + NADH(2-) + NH4(+) + 3-methyl-2-oxobutanoate ⇌ L-valine zwitterion + H2O + NAD(+) | intracellular | 1.4.1.23, 1.4.1.9 | Tcr_0534 | -

Genes: Tcr_1003, Tcr_1491, Tcr_1709, Tcr_1710, Tcr_1001, Tcr_1002, Tcr_1719, Tcr_0534, MetaCyc_GHE8_542_MONOMER